One subsystem of 29382.24 (emmamglass/PATHGENN), a genome-scale metabolic model of Staphylococcus cohnii: 6 reactions and 8 genes.
The model file names no subsystems; reactions are grouped by the subsystem or pathway that their identifiers have in BiGG, VMH, KEGG or MetaCyc, so a group may be only a fragment of its pathway.
Identifiers like snl:BJD96_03325 are KEGG genes, often of other species, which seem to stand in for this genome's matching genes.

1. 1D-myo-Inositol 1-phosphate phosphohydrolase, EC 3.1.3.25
   Inositol 1-phosphate + H2O -> L-Inositol + Phosphate  (cytosol)
   Genes: snl:BJD96_03325 or scoh:BZ166_00345 or eat:EAT1b_2794

2. 1D-myo-Inositol 4-phosphate phosphohydrolase, EC 3.1.3.25
   Inositol 4-phosphate + H2O -> Phosphate + L-Inositol  (cytosol)
   Genes: snl:BJD96_03325 or scoh:BZ166_00345 or eat:EAT1b_2794

3. Myo-Inositol-Hexaphosphate 3-Phosphohydrolase, EC 3.1.3.62, 3.1.3.8
   Phytate + H2O <-> Inositol 1,2,4,5,6-pentakisphosphate + Phosphate  (cytosol)
   Genes: glp:Glo7428_1096

4. scyllo-inositol:NADP+ oxidoreductase, EC 1.1.1.-, 1.1.1.371
   scyllo-Inositol + NADP <-> NADPH + H+ + 2-Inosose  (cytosol)
   Genes: scoh:BZ166_05510

5. 2,4,6/3,5-Pentahydroxycyclohexanone hydro-lyase, EC 4.2.1.44
   2-Inosose -> DKDI + H2O  (cytosol)
   Genes: grc:GI584_06350

6. D-Chiro-Inositol:Nad+ Oxidoreductase, EC 1.1.1.18, 1.1.1.369
   (+)-chiro-inositol + NAD <-> (2R,3R,4S,5S,6R)-2,3,4,5,6-pentahydroxycyclohexanone + NADH + H+  (cytosol)
   Genes: meku:HUW50_03535 or hhl:Halha_2506

Genes: snl:BJD96_03325, scoh:BZ166_00345, eat:EAT1b_2794, grc:GI584_06350, glp:Glo7428_1096, scoh:BZ166_05510, meku:HUW50_03535, hhl:Halha_2506

Subsystem: Inositol phosphate metabolism